One subsystem of 1122157.5 (emmamglass/ProbioticsAndWomensHealth), a genome-scale metabolic model of Laribacter hongkongensis DSM 14985: 3 reactions and 1 gene.
The model file names no subsystems; reactions are grouped by the subsystem or pathway that their identifiers have in BiGG, VMH, KEGG or MetaCyc, so a group may be only a fragment of its pathway.
Gene identifiers with a prefix, such as lhk:LHK_01610, appear to be sequence matches in KEGG and can belong to other species.

- (+)-7-Isojasmonic acid CoA + Acetyl-CoA <-> 3-Oxo-OPC4-CoA + CoA in the cytosol. rxn07689 (EC 2.3.1.16), encoded by lhk:LHK_01610.
- OPC6-CoA + Acetyl-CoA <-> 3-Oxo-OPC8-CoA + CoA in the cytosol. rxn07681 (EC 2.3.1.16), encoded by lhk:LHK_01610.
- OPC4-CoA + Acetyl-CoA <-> 3-Oxo-OPC6-CoA + CoA in the cytosol. rxn07685 (EC 2.3.1.16), encoded by lhk:LHK_01610.

Subsystem: alpha-Linolenic acid metabolism